# Carbon metabolism - Fictibacillus tiangongensis JL2B1089
KEGG pathway ftgc01200
Organism: Fictibacillus tiangongensis JL2B1089
Derived from the reference map by orthology, which does not show that the pathway is active here.
Only part of this genome's gene assignments is listed here.
Class: Pathway map

[Glycine cleavage system (module M00621, partly present)]
1. Glycine + Lipoylprotein => [Protein]-S8-aminomethyldihydrolipoyllysine + CO2. Reaction R03425.
2. [Protein]-S8-aminomethyldihydrolipoyllysine + Tetrahydrofolate <=> Dihydrolipoylprotein + 5,10-Methylenetetrahydrofolate + Ammonia (R04125, EC 2.1.2.10). Catalysed by glycine cleavage system T protein (aminomethyltransferase): gcvT (ACNJYY_13775).
3. Dihydrolipoylprotein => Lipoylprotein. Dihydrolipoylprotein + NAD+ <=> Lipoylprotein + NADH + H+ (R03815, EC 1.8.1.4). Catalysed by dihydrolipoyl dehydrogenase: lpdA (ACNJYY_08670), lpdA (ACNJYY_13560).
4. From the substrate of step 2: Glycine + Tetrahydrofolate => Ammonia + 5,10-Methylenetetrahydrofolate. Glycine + Tetrahydrofolate + NAD+ <=> 5,10-Methylenetetrahydrofolate + Ammonia + CO2 + NADH + H+ (R01221, EC 1.4.1.27). Catalysed by dihydrolipoyl dehydrogenase: lpdA; glycine cleavage system T protein (aminomethyltransferase): gcvT.

[Pentose phosphate pathway, oxidative phase, glucose-6P => ribulose-5P (module M00006, partly present)]
1. beta-D-Glucose 6-phosphate => D-Glucono-1,5-lactone 6-phosphate. Reaction R02736 or R10907.
2. D-Glucono-1,5-lactone 6-phosphate => 6-Phospho-D-gluconate. Reaction R02035.
3. 6-Phospho-D-gluconate => D-Ribulose 5-phosphate. 6-Phospho-D-gluconate + NADP+ <=> D-Ribulose 5-phosphate + CO2 + NADPH + H+ (R01528, EC 1.1.1.44). Catalysed by 6-phosphogluconate dehydrogenase: gnd (ACNJYY_11845). Alternatively: 6-Phospho-D-gluconate + NAD+ <=> D-Ribulose 5-phosphate + CO2 + NADH + H+ (R10221, EC 1.1.1.343). Catalysed by 6-phosphogluconate dehydrogenase: gnd.

[Further reactions]
  Succinate <=> Succinyl-CoA. ATP + Succinate + CoA <=> ADP + Orthophosphate + Succinyl-CoA (R00405, EC 6.2.1.5). Catalysed by succinyl-CoA synthetase alpha subunit: sucD (ACNJYY_09400); succinyl-CoA synthetase beta subunit: sucC (ACNJYY_09395).
  D-Glyceraldehyde 3-phosphate <=> Glycerone phosphate (R01015, EC 5.3.1.1). Catalysed by triosephosphate isomerase (TIM): tpiA (ACNJYY_17965).
  Pyruvate => Oxaloacetate. ATP + Pyruvate + HCO3- <=> ADP + Orthophosphate + Oxaloacetate (R00344, EC 6.4.1.1). Catalysed by pyruvate carboxylase: pyc (ACNJYY_08775).
  Phosphoenolpyruvate => Pyruvate. ATP + Pyruvate <=> ADP + Phosphoenolpyruvate (R00200, EC 2.7.1.40). Catalysed by pyruvate kinase: pyk (ACNJYY_15375).
  Acetate => Acetyl-CoA. ATP + Acetate + CoA <=> AMP + Diphosphate + Acetyl-CoA (R00235, EC 6.2.1.1). Catalysed by acetyl-CoA synthetase: acsA (ACNJYY_05060), mbcS (ACNJYY_15525), acsA (ACNJYY_15920).
  D-Ribulose 5-phosphate + Formaldehyde <=> D-arabino-Hex-3-ulose 6-phosphate (R05338, EC 4.1.2.43). Catalysed by 3-hexulose-6-phosphate synthase: hxlA (ACNJYY_11830), hxlA (ACNJYY_11860), hxlA (ACNJYY_18465).
  Pyruvate => Acetyl-CoA. Pyruvate + CoA + NAD+ <=> Acetyl-CoA + CO2 + NADH + H+ (R00209, EC 1.2.1.104). Catalysed by dihydrolipoyl dehydrogenase: lpdA.
  2-Oxoglutarate => Succinyl-CoA. 2-Oxoglutarate + CoA + NAD+ <=> Succinyl-CoA + CO2 + NADH + H+ (R08549, EC 1.2.1.105). Catalysed by dihydrolipoyl dehydrogenase: lpdA.
  L-Serine => Ammonia + Pyruvate. L-Serine <=> Pyruvate + Ammonia (R00220, EC 4.3.1.19). Catalysed by threonine dehydratase: ilvA (ACNJYY_14990).

[Modules complete in this genome]
  Formaldehyde assimilation, ribulose monophosphate pathway (M00345)
